One subsystem of Lactobacillus johnsonii strain 117d (Tjmoutinho/Lactobacillus), a genome-scale metabolic model of Lactobacillus johnsonii: 4 reactions and 4 genes.
The model file names no subsystems; reactions are grouped by the subsystem or pathway that their identifiers have in BiGG, VMH, KEGG or MetaCyc, so a group may be only a fragment of its pathway.

1. rxn04779, EC 3.5.4.-
   H2O + H+ + Cyromazine <=> NH3 + N-Cyclopropylammeline  (cytosol)
   Genes: 33959_._334_._peg_._1172 or 33959_._334_._peg_._752

2. rxn04780, EC 3.5.4.-
   H2O + H+ + N-Cyclopropylammeline <=> NH3 + N-Cyclopropylammelide  (cytosol)
   Genes: 33959_._334_._peg_._1172 or 33959_._334_._peg_._752

3. rxn04781, EC 3.5.4.-
   H2O + H+ + N-Cyclopropylammelide <=> Cyanuric acid + Cyclopropylamine  (cytosol)
   Genes: 33959_._334_._peg_._1172 or 33959_._334_._peg_._752

4. biuret amidohydrolase, EC 3.5.1.84
   H2O + Biuret <=> NH3 + Allophanate  (cytosol)
   Genes: 33959_._334_._peg_._1530 or 33959_._334_._peg_._910

Subsystem: Atrazine degradation